One subsystem of EMBL GEMs Campylobacter jejuni subsp jejuni NCTC 11168 ATCC 700819, a genome-scale metabolic model of Campylobacter jejuni subsp jejuni NCTC 11168 ATCC 700819: 7 reactions and 5 genes.
The model file names no subsystems; reactions are grouped by the subsystem or pathway that their identifiers have in BiGG, VMH, KEGG or MetaCyc, so a group may be only a fragment of its pathway.

1. Sedoheptulose 1,7-bisphosphate D-glyceraldehyde-3-phosphate-lyase, EC 4.1.2.13
   Sedoheptulose 1,7-bisphosphate ⇌ Dihydroxyacetone phosphate + D-Erythrose 4-phosphate  (cytosol)
   Genes: YP_002344027.1

2. Transaldolase, EC 2.2.1.2
   Glyceraldehyde 3-phosphate + Sedoheptulose 7-phosphate ⇌ D-Erythrose 4-phosphate + D-Fructose 6-phosphate  (cytosol)
   Genes: YP_002343722.1

3. Transketolase, EC 2.2.1.1
   D-Erythrose 4-phosphate + D-Xylulose 5-phosphate ⇌ D-Fructose 6-phosphate + Glyceraldehyde 3-phosphate  (cytosol)
   Genes: YP_002345014.1

4. Transketolase, EC 2.2.1.1
   Alpha-D-Ribose 5-phosphate + D-Xylulose 5-phosphate ⇌ Glyceraldehyde 3-phosphate + Sedoheptulose 7-phosphate  (cytosol)
   Genes: YP_002345014.1

5. Ribose-5-phosphate isomerase, EC 5.3.1.6
   Alpha-D-Ribose 5-phosphate ⇌ D-Ribulose 5-phosphate  (cytosol)
   Genes: YP_002344323.1

6. Ribulose 5-phosphate 3-epimerase, EC 5.1.3.1
   D-Ribulose 5-phosphate ⇌ D-Xylulose 5-phosphate  (cytosol)
   Genes: YP_002343885.1

7. Sedoheptulose-bisphosphatase, EC 3.1.3.37
   H2O + Sedoheptulose 1,7-bisphosphate → Phosphate + Sedoheptulose 7-phosphate  (cytosol)

Genes: YP_002344027.1, YP_002343885.1, YP_002344323.1, YP_002343722.1, YP_002345014.1

Subsystem: Pentose phosphate pathway